v4.1.2 (JBiaggi/GECKO): Steroid biosynthesis
Organism: Yarrowia lipolytica
30 reactions and 19 genes.

reaction | equation | compartment | EC | gene rule | PMID
C-s24 sterol reductase | 22.1123 prot_Q6C8J1 [cytoplasm] + ergosta-5,7,22,24(28)-tetraen-3beta-ol [endoplasmic reticulum] + H+ [endoplasmic reticulum] + NADPH [endoplasmic reticulum] → ergosterol [endoplasmic reticulum] + NADP(+) [endoplasmic reticulum] | several | 1.3.1.71 | YALI0D19206g | -
lanosterol synthase | 0.782979 prot_Q6C2X2 + (S)-2,3-epoxysqualene → lanosterol | cytoplasm | 5.4.99.7 | YALI0F04378g | -
cytochrome P450 lanosterol 14-alpha-demethylase (NADP) | 2.18347 prot_F2Z6C9 + 1.61291 prot_Q6CFP4 + 2 H+ + lanosterol + 3 NADPH + 3 oxygen → 4,4-dimethyl-5alpha-cholesta-8,14,24-trien-3beta-ol + formate + 4 H2O + 3 NADP(+) | cytoplasm | 1.14.13.70, 1.6.2.4 | YALI0B05126g and YALI0D04422g | 10622712
C-14 sterol reductase | 0.808975 prot_Q6CDK2 + 4,4-dimethyl-5alpha-cholesta-8,14,24-trien-3beta-ol + H+ + NADPH → 14-demethyllanosterol + NADP(+) | cytoplasm | 1.3.1.70 | YALI0B23298g | -
C-4 sterol methyl oxidase (4,4-dimethylzymosterol) | 0.968989 prot_Q6C231 + 14-demethyllanosterol + 3 H+ + 3 NADPH + 3 oxygen → 4beta-methylzymosterol-4alpha-carboxylic acid + 4 H2O + 3 NADP(+) | cytoplasm | 1.14.13.72 | YALI0F11297g | -
C-3 sterol dehydrogenase (4-methylzymosterol) | 9.84722 prot_Q6CB38 + 4beta-methylzymosterol-4alpha-carboxylic acid + NAD → 3-dehydro-4-methylzymosterol + CO2 + H+ + NADH | cytoplasm | 1.1.1.170 | YALI0C22165g | -
C-3 sterol keto reductase (4-methylzymosterol) | 8.96389 prot_Q6CE88 + 3-dehydro-4-methylzymosterol + H+ + NADPH → 4alpha-methylzymosterol + NADP(+) | cytoplasm | 1.1.1.270 | YALI0B17644g | -
C-4 methyl sterol oxidase | 0.968989 prot_Q6C231 + 4alpha-methylzymosterol + H+ + NADPH + oxygen → H2O + NADP(+) + zymosterol intermediate 1a | cytoplasm | 1.14.13.72 | YALI0F11297g | -
C-3 sterol dehydrogenase | 14.4899 prot_Q6CB38 + NADP(+) + zymosterol intermediate 1c → CO2 + H+ + NADPH + zymosterol intermediate 2 | cytoplasm | 1.1.1.170 | YALI0C22165g | 22194828
C-3 sterol keto reductase (zymosterol) | 8.96389 prot_Q6CE88 + H+ + NADPH + zymosterol intermediate 2 → NADP(+) + zymosterol | cytoplasm | 1.1.1.270 | YALI0B17644g | -
S-adenosyl-methionine delta-24-sterol-c-methyltransferase | 14.1062 prot_Q6C2D9 + S-adenosyl-L-methionine + zymosterol → fecosterol + H+ + S-adenosyl-L-homocysteine | cytoplasm | 2.1.1.41 | YALI0F08701g | -
C-8 sterol isomerase | 0.976027 prot_Q6CEA6 + fecosterol → episterol | cytoplasm | 5.-.-.- | YALI0B17204g | -
C-5 sterol desaturase | 40.423 prot_Q6C8C2 + episterol + H+ + NADPH + oxygen → ergosta-5,7,24(28)-trien-3beta-ol + 2 H2O + NADP(+) | cytoplasm | 1.14.19.20 | YALI0D20878g | -
C-22 sterol desaturase (NADP) | 9.40278 prot_Q6CGM4 + ergosta-5,7,24(28)-trien-3beta-ol + H+ + NADPH + oxygen → ergosta-5,7,22,24(28)-tetraen-3beta-ol + 2 H2O + NADP(+) | cytoplasm | 1.14.19.41 | YALI0A18062g | -
C-8 sterol isomerase | 4.02243 prot_Q6C3U4 + fecosterol → episterol | cytoplasm | 5.-.-.- | YALI0E32065g | -
C-4 methyl sterol oxidase | 0.968989 prot_Q6C231 + H+ + NADPH + oxygen + zymosterol intermediate 1a → 2 H2O + NADP(+) + zymosterol intermediate 1b | cytoplasm | 1.14.13.72 | YALI0F11297g | -
C-4 methyl sterol oxidase | 0.968989 prot_Q6C231 + H+ + NADPH + oxygen + zymosterol intermediate 1b → H2O + NADP(+) + zymosterol intermediate 1c | cytoplasm | 1.14.13.72 | YALI0F11297g | 22194828
squalene epoxidase (NAD) | 194.543 prot_Q6C5R8 [cytoplasm] + H+ [endoplasmic reticulum] + NADH [endoplasmic reticulum] + oxygen [endoplasmic reticulum] + squalene [endoplasmic reticulum] → (S)-2,3-epoxysqualene [endoplasmic reticulum] + H2O [endoplasmic reticulum] + NAD [endoplasmic reticulum] | several | 1.14.14.17 | YALI0E15730g | 10622712
squalene epoxidase (NADP) | 31.5318 prot_Q6C5R8 [cytoplasm] + H+ [endoplasmic reticulum] + NADPH [endoplasmic reticulum] + oxygen [endoplasmic reticulum] + squalene [endoplasmic reticulum] → (S)-2,3-epoxysqualene [endoplasmic reticulum] + H2O [endoplasmic reticulum] + NADP(+) [endoplasmic reticulum] | several | 1.14.14.17 | YALI0E15730g | 10622712
squalene synthase | 4.30513 prot_Q9Y753 + 2 farnesyl diphosphate + H+ + NADPH → 2 diphosphate + NADP(+) + squalene | cytoplasm | 2.5.1.21 | YALI0A10076g | -
ergosteryl ester hydrolase (16:1), lipid particle | 7.07434 prot_Q6C7I7 [cytoplasm] + ergosteryl palmitoleate [lipid particle] + H2O [lipid particle] → ergosterol [lipid particle] + H+ [lipid particle] + palmitoleate [lipid particle] | several | 3.1.1.13 | YALI0E00528g | 16835446, 14640980
ergosteryl ester hydrolase (16:1), lipid particle | 0.000278901 prot_Q6C3U6 [cytoplasm] + ergosteryl palmitoleate [lipid particle] + H2O [lipid particle] → ergosterol [lipid particle] + H+ [lipid particle] + palmitoleate [lipid particle] | several | 3.1.1.13 | YALI0E32035g | 16835446, 14640980
ergosteryl ester hydrolase (18:1), lipid particle | 7.04632 prot_Q6C7I7 [cytoplasm] + H2O [lipid particle] + ergosteryl oleate [lipid particle] → ergosterol [lipid particle] + H+ [lipid particle] + oleate [lipid particle] | several | 3.1.1.13 | YALI0E00528g | 16835446, 14640980
ergosteryl ester hydrolase (18:1), lipid particle | 0.000278901 prot_Q6C3U6 [cytoplasm] + H2O [lipid particle] + ergosteryl oleate [lipid particle] → ergosterol [lipid particle] + H+ [lipid particle] + oleate [lipid particle] | several | 3.1.1.13 | YALI0E32035g | 16835446, 14640980
PC phospholipase A2, lipid particle | phosphatidylcholine [lipid particle] + 0.947732 prot_Q6C282 [cytoplasm] + H2O [lipid particle] → fatty acid [lipid particle] + 1-acylglycerophosphocholine [lipid particle] + H+ [lipid particle] | several | 3.1.1.3 | YALI0F10010g | 22345606
PE phospholipase A2, lipid particle | phosphatidylethanolamine [lipid particle] + 0.00161707 prot_Q6C282 [cytoplasm] + H2O [lipid particle] → fatty acid [lipid particle] + 1-acylglycerophosphoethanolamine [lipid particle] + H+ [lipid particle] | several | 3.1.1.3 | YALI0F10010g | 22345606
acyl-CoA:sterol acyltransferase (oleoyl-CoA:ergosterol), ER membrane | 0.00172075 prot_Q6C2M6 [cytoplasm] + oleoyl-CoA [endoplasmic reticulum membrane] + ergosterol [endoplasmic reticulum membrane] → CoA [endoplasmic reticulum membrane] + ergosteryl oleate [endoplasmic reticulum membrane] | several | 2.3.1.26 | YALI0F06578g | 10672016
acyl-CoA:sterol acyltransferase (oleoyl-CoA:ergosterol), ER membrane (reversible) | 0.00172075 prot_Q6C2M6 [cytoplasm] + CoA [endoplasmic reticulum membrane] + ergosteryl oleate [endoplasmic reticulum membrane] → oleoyl-CoA [endoplasmic reticulum membrane] + ergosterol [endoplasmic reticulum membrane] | several | 2.3.1.26 | YALI0F06578g | 10672016
acyl-CoA:sterol acyltransferase (palmitoleoyl-CoA:ergosterol), ER membrane | 0.00172075 prot_Q6C2M6 [cytoplasm] + palmitoleoyl-CoA [endoplasmic reticulum membrane] + ergosterol [endoplasmic reticulum membrane] → CoA [endoplasmic reticulum membrane] + ergosteryl palmitoleate [endoplasmic reticulum membrane] | several | 2.3.1.26 | YALI0F06578g | 10672016
acyl-CoA:sterol acyltransferase (palmitoleoyl-CoA:ergosterol), ER membrane (reversible) | 0.00172075 prot_Q6C2M6 [cytoplasm] + CoA [endoplasmic reticulum membrane] + ergosteryl palmitoleate [endoplasmic reticulum membrane] → palmitoleoyl-CoA [endoplasmic reticulum membrane] + ergosterol [endoplasmic reticulum membrane] | several | 2.3.1.26 | YALI0F06578g | 10672016

Genes: YALI0F06578g, YALI0B23298g, YALI0A18062g, YALI0C22165g, YALI0B17644g, YALI0F11297g, YALI0D20878g, YALI0B17204g, YALI0E32065g, YALI0D19206g, YALI0B05126g, YALI0D04422g, YALI0F04378g, YALI0F08701g, YALI0E15730g, YALI0A10076g, YALI0E00528g, YALI0E32035g, YALI0F10010g